Merdicola_sp001915925_corn_gapFilled_adapted (ParkinsonLab/Chicken_microbiome): L-lysine biosynthesis VI
Organism: an organism or community that the file does not name
8 reactions and 5 genes.

- ATP + L-Aspartate ⇌ ADP + 4-Phospho-L-aspartate in the cytosol. ATP:L-aspartate 4-phosphotransferase (EC 2.7.2.4), encoded by k141_88_2026_863. KEGG R00480; MetaNetX MNXR96085.
- Phosphate + NADP + L-Aspartate4-semialdehyde ⇌ H+ + NADPH + 4-Phospho-L-aspartate in the cytosol. L-Aspartate-4-semialdehyde:NADP+ oxidoreductase (phosphorylating) (EC 1.2.1.11), encoded by k141_755_9314_10288. KEGG R02291; MetaNetX MNXR96039.
- Pyruvate + L-Aspartate4-semialdehyde → H2O + H+ + (2S,4S)-4-Hydroxy-2,3,4,5-tetrahydrodipicolinate in the cytosol. L-Aspartate-4-semialdehyde hydro-lyase (adding pyruvate and cyclizing) (EC 4.3.3.7, 4.2.1.52), encoded by k141_965_590_1456.
- H+ + NADH + (2S,4S)-4-Hydroxy-2,3,4,5-tetrahydrodipicolinate → H2O + NAD + tetrahydrodipicolinate in the cytosol. 2,3,4,5-Tetrahydrodipicolinate:NAD+ oxidoreductase (EC 1.17.1.8, 1.3.1.26), no gene assigned.
- H+ + NADPH + (2S,4S)-4-Hydroxy-2,3,4,5-tetrahydrodipicolinate → H2O + NADP + tetrahydrodipicolinate in the cytosol. 2,3,4,5-Tetrahydrodipicolinate:NADP+ oxidoreductase (EC 1.17.1.8, 1.3.1.26), no gene assigned.
- LL-2,6-Diaminopimelate ⇌ meso-2,6-Diaminopimelate in the cytosol. LL-2,6-Diaminoheptanedioate 2-epimerase (EC 5.1.1.7), encoded by k141_1035_1446_613. KEGG R02735; MetaNetX MNXR97143.
- H+ + meso-2,6-Diaminopimelate → CO2 + L-Lysine in the cytosol. meso-2,6-diaminoheptanedioate carboxy-lyase (L-lysine-forming) (EC 4.1.1.20), no gene assigned. KEGG R00451; MetaNetX MNXR97141.
- 2-Oxoglutarate + LL-2,6-Diaminopimelate → H2O + H+ + tetrahydrodipicolinate + L-Glutamate in the cytosol. LL-2,6-diaminoheptanedioate:2-oxoglutarate aminotransferase (EC 2.6.1.83), encoded by k141_587_4953_3733. KEGG R07613; MetaNetX MNXR97144.